169435.0 (lanl/friendlyNets): Ubiquinone and other terpenoid-quinone biosynthesis
Organism: Anaerotruncus colihominis
11 reactions and 4 genes.
The model file names no subsystems; reactions are grouped by the subsystem or pathway that their identifiers have in BiGG, VMH, KEGG or MetaCyc, so a group may be only a fragment of its pathway.

reaction | equation | compartment | EC | gene rule | PMID
L-Tyrosine:2-oxoglutarate aminotransferase | 2-Oxoglutarate + L-Tyrosine <=> L-Glutamate + p-hydroxyphenylpyruvate | cytosol | 2.6.1.1, 2.6.1.5, 2.6.1.57 | NQ528_RS06965 or NQ528_RS01520 or NQ528_RS04860 or NQ528_RS08815 | -
chorismate pyruvate-lyase (4-hydroxybenzoate-forming) | Chorismate => 4-Hydroxybenzoate + Pyruvate | cytosol | 4.1.3.40 | - | -
all-trans-octaprenyl-diphosphate:4-hydroxybenzoate 3-octaprenyltransferase | 4-Hydroxybenzoate + Farnesylfarnesylgeraniol => 3-Octaprenyl-4-hydroxybenzoate + PPi + H+ | cytosol | 2.5.1.-, 2.5.1.39 | - | -
Chorismate hydroxymutase | Chorismate => Isochorismate | cytosol | 5.4.4.2, 5.4.99.6 | - | -
2-succinyl-5-enolpyruvyl-6-hydroxy-3-cyclohexene-1-carboxylate synthase | Isochorismate + 2-Oxoglutarate + H+ => CO2 + 2-Succinyl-5-enolpyruvyl-6-hydroxy-3-cyclohexene-1-carboxylate | cytosol | 2.2.1.9 | - | -
2-succinyl-6-hydroxy-2,4-cyclohexadiene-1-carboxylate synthase | 2-Succinyl-5-enolpyruvyl-6-hydroxy-3-cyclohexene-1-carboxylate => SHCHC + Pyruvate | cytosol | 4.2.99.20 | - | -
(1R,6R)-6-hydroxy-2-succinylcyclohexa-2,4-diene-1-carboxylate hydrolyase (2-succinylbenzoate-forming) | SHCHC => H2O + Succinylbenzoate | cytosol | 4.2.1.113 | - | -
O-Succinylbenzoate:CoA ligase (AMP-forming) | Succinylbenzoate + ATP + CoA => PPi + AMP + H+ + Succinylbenzoyl-CoA | cytosol | 6.2.1.26 | - | -
rxn03396 | 2-Octaprenyl-6-methoxyphenol + NADPH + O2 => H2O + NADP + H+ + 2-Octaprenyl-6-methoxy-1,4-benzoquinone | cytosol | 1.14.13.- | - | -
rxn03397_c0 | 2-Octaprenyl-6-methoxy-1,4-benzoquinone + S-Adenosyl-L-methionine => 2-Octaprenyl-3-methyl-6-methoxy-1,4-benzoquinone + S-Adenosyl-homocysteine + H+ | cytosol | 2.1.1.201 | - | -
2-Octaprenyl-3-methyl-6-methoxy-1,4-benzoquinone ,NADPH2:oxygen oxidoreductase | NADPH + O2 + H+ + 2-Octaprenyl-3-methyl-6-methoxy-1,4-benzoquinone => 2-Octaprenyl-3-methyl-5-hydroxy-6-methoxy-1,4-benzoquinone + H2O + NADP | cytosol | 1.14.13.- | - | -